Glycine, serine and threonine metabolism in Tolumonas auensis (strain DSM 9187 / TA4)
Subsystem of Path2Models BMID000000141974, a genome-scale metabolic model of Tolumonas auensis (strain DSM 9187 / TA4). It holds 27 reactions and 43 genes.
The model assigns no subsystems; reactions are grouped by the KEGG pathway of their KEGG reaction, so a group may be only a fragment of its pathway. Arrows are two-way because the pipeline did not curate directions.

- ATP + L-aspartate(1-) ⇌ 4-phosphonato-L-aspartic acid(2-) + ADP in the intracellular. ATP:L-aspartate 4-phosphotransferase (EC 2.7.2.4), encoded by Tola_0129 or Tola_0621 or Tola_2151 or MetaCyc_GHEF_135_MONOMER or MetaCyc_GHEF_647_MONOMER or MetaCyc_GHEF_2217_MONOMER. KEGG R00480.
- H(+) + 4-phosphonato-L-aspartic acid(2-) + NADPH ⇌ L-aspartate 4-semialdehyde + NADP(+) + phosphate in the intracellular. L-Aspartate-4-semialdehyde:NADP+ oxidoreductase (phosphorylating) (EC 1.2.1.11), encoded by Tola_0884 or Tola_1571 or MetaCyc_GHEF_916_MONOMER. KEGG R02291.
- H(+) + NADH(2-) + L-aspartate 4-semialdehyde ⇌ L-homoserine zwitterion + NAD(+) in the intracellular. L-Homoserine:NAD+ oxidoreductase (EC 1.1.1.3), encoded by Tola_0129 or Tola_0621. KEGG R01773.
- H(+) + O-phosphonato-L-homoserine(2-) + ADP ⇌ ATP + L-homoserine zwitterion in the intracellular. ATP:L-homoserine O-phosphotransferase (EC 2.7.1.39), encoded by Tola_0622 or MetaCyc_GHEF_648_MONOMER. KEGG R01771.
- H(+) + L-aspartate 4-semialdehyde + NADPH ⇌ L-homoserine zwitterion + NADP(+) in the intracellular. L-homoserine:NADP+ oxidoreductase (EC 1.1.1.3), encoded by Tola_0129 or Tola_0621 or MetaCyc_GHEF_135_MONOMER. KEGG R01775.
- H(+) + 3-hydroxypyruvate + NADPH ⇌ D-glycerate + NADP(+) in the intracellular. D-Glycerate:NADP+ 2-oxidoreductase (EC 1.1.1.79, 1.1.1.81, 1.1.1.92), encoded by Tola_0642. KEGG R01392.
- H(+) + 3-phospho-D-glycerate + ADP ⇌ D-glycerate + ATP in the intracellular. ATP:(R)-glycerate 3-phosphotransferase (EC 2.7.1.31), encoded by Tola_2579 or MetaCyc_GHEF_2660_MONOMER. KEGG R01514.
- H(+) + NADH(2-) + 3-hydroxypyruvate ⇌ D-glycerate + NAD(+) in the intracellular. D-Glycerate:NAD+ 2-oxidoreductase (EC 1.1.1.26, 1.1.1.29, 1.1.1.79, 1.1.1.81), encoded by Tola_0642. KEGG R01388.
- H(+) + 2-phospho-D-glycerate + ADP ⇌ D-glycerate + ATP in the intracellular. ATP:(R)-glycerate 2-phosphotransferase (EC 2.7.1.165, 2.7.1.31), encoded by MetaCyc_GHEF_2660_MONOMER. KEGG R08572.
- H(+) + NADH(2-) + 3-phospho-hydroxypyruvate ⇌ 3-phospho-D-glycerate + NAD(+) in the intracellular. 3-Phospho-D-glycerate:NAD+ 2-oxidoreductase (EC 1.1.1.95), encoded by Tola_1366 or MetaCyc_GHEF_1414_MONOMER. KEGG R01513.
- 3-phospho-D-glycerate ⇌ 2-phospho-D-glycerate in the intracellular. 2-Phospho-D-glycerate 2,3-phosphomutase (EC 5.4.2.1, 5.4.2.4), encoded by Tola_0506 or MetaCyc_GHEF_2070_MONOMER or MetaCyc_GHEF_529_MONOMER. KEGG R01518.
- H(+) + NADH(2-) + lipoylprotein ⇌ dihydrolipoylprotein + NAD(+) in the intracellular. dihydrolipoylprotein:NAD+ oxidoreductase (EC 1.8.1.4), encoded by Tola_1209 or Tola_2574. KEGG R03815.
- NH4(+) + dihydrolipoylprotein + (6R)-5,10-methylenetetrahydrofolate ⇌ (6S)-5,6,7,8-tetrahydrofolate + S(8)-aminomethyldihydrolipoylprotein in the intracellular. S-aminomethyldihydrolipoylprotein:(6S)-tetrahydrofolate aminomethyltransferase (ammonia-forming) (EC 2.1.2.10), encoded by Tola_2527. KEGG R04125.
- (6R)-5,10-methylenetetrahydrofolate + H2O + glycine ⇌ L-serine + (6S)-5,6,7,8-tetrahydrofolate in the intracellular. 5,10-Methylenetetrahydrofolate:glycine hydroxymethyltransferase (EC 2.1.2.1), encoded by Tola_2527 or MetaCyc_GHEF_2608_MONOMER. KEGG R00945.
- H2O + O-phospho-L-serine ⇌ L-serine + phosphate in the intracellular. O-phospho-L-serine phosphohydrolase (EC 3.1.3.2, 3.1.3.26, 3.1.3.3, 3.1.3.8), encoded by Tola_2596 or MetaCyc_GHEF_2677_MONOMER. KEGG R00582.
- NH4(+) + pyruvate ⇌ L-serine in the intracellular. L-serine ammonia-lyase (EC 4.2.1.13, 4.3.1.15, 4.3.1.17, 4.3.1.19), encoded by Tola_0442 or Tola_3094 or MetaCyc_GHEF_465_MONOMER. KEGG R00220.
- H(+) + CMP + 3-sn-phosphatidyl-L-serine ⇌ a CDP-diacylglycerol + L-serine in the intracellular. CDP-diacylglycerol:L-serine 3-phosphatidyltransferase (EC 2.7.8.8), encoded by Tola_3003 or MetaCyc_GHEF_3123_MONOMER. KEGG R01800.
- H2O + D-glyceraldehyde 3-phosphate + L-tryptophan zwitterion ⇌ L-serine + (1S,2R)-1-C-(indol-3-yl)glycerol 3-phosphate(2-) in the intracellular. L-serine hydro-lyase [adding 1-C-(indol-3-yl)glycerol 3-phosphate; L-tryptophan and glyceraldehyde-3-phosphate-forming] (EC 4.2.1.20), encoded by Tola_0939 or Tola_0940 or MetaCyc_GHEF_975_MONOMER. KEGG R02722.
- L-serine + glyoxylate ⇌ glycine + 3-hydroxypyruvate in the intracellular. L-Serine:glyoxylate aminotransferase (EC 2.6.1.45), encoded by Tola_2527. KEGG R00588.
- H2O + L-cystathionine dizwitterion ⇌ homocysteine zwitterion + L-serine in the intracellular. L-serine hydro-lyase (adding homocysteine; L-cystathionine-forming) (EC 4.2.1.22), encoded by MetaCyc_GHEF_653_MONOMER. KEGG R01290.
- homocysteine zwitterion + betaine ⇌ N,N-dimethylglycine zwitterion + L-methionine zwitterion in the intracellular. Trimethylaminoacetate:L-homosysteine S-methyltransferase (EC 2.1.1.5), encoded by Tola_2127 or Tola_2944. KEGG R02821.
- 2 H(+) + NADH(2-) + L-2-amino-3-oxobutanoate ⇌ L-threonine zwitterion + NAD(+) in the intracellular. L-threonine:NAD+ oxidoreductase (EC 1.1.1.103), encoded by MetaCyc_GHEF_2987_MONOMER. KEGG R01465.
- NH4(+) + 2-oxobutanoate ⇌ L-threonine zwitterion in the intracellular. L-threonine ammonia-lyase (2-oxobutanoate-forming) (EC 4.3.1.19), encoded by Tola_3094 or MetaCyc_GHEF_3215_MONOMER. KEGG R00996.
- O-phosphonato-L-homoserine(2-) + H2O ⇌ L-threonine zwitterion + phosphate in the intracellular. O-phospho-L-homoserine phosphate-lyase (adding water;L-threonine-forming) (EC 4.2.3.1, 4.2.99.2), encoded by Tola_0623 or MetaCyc_GHEF_649_MONOMER. KEGG R01466.
- 2-oxoglutarate + O-phospho-L-serine ⇌ 3-phospho-hydroxypyruvate + L-glutamate in the intracellular. 3-Phosphoserine:2-oxoglutarate aminotransferase (EC 2.6.1.52), encoded by Tola_1364 or MetaCyc_GHEF_1412_MONOMER. KEGG R04173.
- H2O + L-cystathionine dizwitterion ⇌ NH4(+) + 2-oxobutanoate + L-cysteine zwitterion in the intracellular. L-cystathionine cysteine-lyase (deaminating; 2-oxobutanoate-forming) (EC 4.4.1.1), encoded by MetaCyc_GHEF_1691_MONOMER. KEGG R01001.
- NH4(+) + hydrogen peroxide + methylglyoxal ⇌ ammonioacetone + H2O + dioxygen in the intracellular. aminoacetone:oxygen oxidoreductase(deaminating) (EC 1.4.3.21, 1.4.3.4), no gene assigned. KEGG R02529.